One subsystem of filtered-Reactions.tbl (DriesClose/Validation-PaRMMoSaHN), a genome-scale metabolic model of an organism or community that the file does not name: 20 reactions and 5 genes.

1. L-Cystine L-Cysteine-lyase (deaminating), EC 4.4.1.1, 4.2.1.15
   H2O + L-Cystine <=> Pyruvate + NH3 + Thiocysteine  (cytosol)
   Genes: BCPNCO_00570 or BCPNCO_02180 or BCPNCO_02185 or BCPNCO_04915

2. Selenomethionine methanethiol-lyase (deaminating), EC 4.4.1.11
   H2O + Selenomethionine <=> NH3 + 2-Oxobutyrate + Methaneselenol  (cytosol)
   Genes: BCPNCO_00570 or BCPNCO_02180 or BCPNCO_02185 or BCPNCO_04915 or BCPNCO_14250

3. Selenocystathionine Lysteine-lyase (deaminating), EC 4.4.1.1, 4.2.1.15
   H2O + Selenocystathionine <=> NH3 + 2-Oxobutyrate + Selenocysteine  (cytosol)
   Genes: BCPNCO_00570 or BCPNCO_02180 or BCPNCO_02185 or BCPNCO_04915

4. O-Acetylhomoserine succinate-lyase (adding cysteine), EC 2.5.1.48
   Selenocysteine + O-Acetylhomoserine <=> H+ + Acetate + Selenocystathionine  (cytosol)
   Genes: BCPNCO_02180 or BCPNCO_02185 or BCPNCO_04915

5. O-Acetyl-L-homoserine succinate-lyase (adding cysteine), EC 2.5.1.48
   O-Acetyl-L-homoserine + L-Cysteine <=> H+ + Acetate + Cystathionine  (cytosol)
   Genes: BCPNCO_02180 or BCPNCO_02185 or BCPNCO_04915

6. L-cystathionine cysteine-lyase (deaminating; 2-oxobutanoate-forming), EC 4.4.1.1, 4.2.1.15
   H2O + Cystathionine => NH3 + 2-Oxobutyrate + L-Cysteine  (cytosol)
   Genes: BCPNCO_00570 or BCPNCO_02180 or BCPNCO_02185 or BCPNCO_04915

7. L-Cysteine hydrogen-sulfide-lyase (deaminating; pyruvate-forming), EC 4.4.1.1, 4.2.1.15
   H2O + L-Cysteine => H+ + Pyruvate + NH3 + H2S  (cytosol)
   Genes: BCPNCO_00570 or BCPNCO_02180 or BCPNCO_02185 or BCPNCO_04915

8. O4-succinyl-L-homoserine:hydrogen sulfide S-(3-amino-3-carboxypropyl)transferase, EC 2.5.1.48
   H2S + O-Succinyl-L-homoserine <=> Homocysteine + Succinate  (cytosol)
   Genes: BCPNCO_02180 or BCPNCO_02185 or BCPNCO_04915

9. O-Succinyl-L-homoserine succinate-lyase (adding cysteine), EC 2.5.1.48
   H+ + Succinate + Cystathionine <=> L-Cysteine + O-Succinyl-L-homoserine  (cytosol)
   Genes: BCPNCO_02180 or BCPNCO_02185 or BCPNCO_04915

10. O-Succinyl-L-homoserine succinate-lyase (adding cysteine), EC 2.5.1.48
   L-Cysteine + O-Succinyl-L-homoserine <=> H+ + Succinate + (2R)-2-azaniumyl-4-{[(2R)-2-azaniumyl-2-carboxylatoethyl]sulfanyl}butanoate  (cytosol)
   Genes: BCPNCO_02180 or BCPNCO_02185 or BCPNCO_04915

11. O4-succinyl-L-homoserine:L-selenocysteine Se-(3-amino-3-carboxypropyl)transferase, EC 2.5.1.48
   Selenocysteine + O-Succinylhomoserine <=> H+ + Succinate + Selenocystathionine  (cytosol)
   Genes: BCPNCO_02180 or BCPNCO_02185 or BCPNCO_04915

12. Selenocystathionine L-homocysteine-lyase (deaminating), EC 4.4.1.13, 4.4.1.6, 4.4.1.8
   H2O + Selenocystathionine => Pyruvate + NH3 + Selenohomocysteine  (cytosol)
   Genes: BCPNCO_04915

13. O-phosphorylhomoserine:selenocysteine Se-(3-amino-3-carboxypropyl)transferase, EC 2.5.1.48
   Selenocysteine + O-Phosphorylhomoserine <=> Phosphate + H+ + Selenocystathionine  (cytosol)
   Genes: BCPNCO_02180 or BCPNCO_02185 or BCPNCO_04915

14. L-cystathionine L-homocysteine-lyase (deaminating; pyruvate-forming), EC 4.4.1.13, 4.4.1.6, 4.4.1.8
   H2O + (2R)-2-azaniumyl-4-{[(2R)-2-azaniumyl-2-carboxylatoethyl]sulfanyl}butanoate => Pyruvate + NH3 + Homocysteine  (cytosol)
   Genes: BCPNCO_04915

15. O-succinylhomoserine lyase (methanethiol), EC 2.5.1.48
   MTTL + O-Succinyl-L-homoserine => H+ + L-Methionine + Succinate  (cytosol)
   Genes: BCPNCO_02180 or BCPNCO_02185 or BCPNCO_04915

16. Cystathionine L-homocysteine-lyase (deaminating), EC 4.4.1.13, 4.4.1.6, 4.4.1.8
   H2O + Cystathionine => Pyruvate + NH3 + Homocysteine  (cytosol)
   Genes: BCPNCO_04915

17. O-phosphorylhomoserine:selenocysteine Se-(3-amino-3-carboxypropyl)transferase, EC 2.5.1.48
   O-Phospho-L-homoserine + Selenocysteine => Phosphate + Selenocystathionine  (cytosol)
   Genes: BCPNCO_02180 or BCPNCO_02185 or BCPNCO_04915

18. S-Alkyl-L-cysteine alkylthiol-lyase (deaminating), EC 4.4.1.13, 4.4.1.6, 4.4.1.8
   H2O + H+ + S-Alkyl-L-cysteine => Pyruvate + NH3 + Alkyl thiol  (cytosol)
   Genes: BCPNCO_04915

19. RS-CH2-CH(NH3+)COO- thiol-lyase (deaminating), EC 4.4.1.13, 4.4.1.6, 4.4.1.8
   H2O + H+ + S-Aryl-L-cysteine => Pyruvate + NH3 + RSH  (cytosol)
   Genes: BCPNCO_04915

20. 2-Aminobut-2-enoate aminohydrolase (spontaneous), EC 4.4.1.2
   H2O + 2-Aminobut-2-enoate => NH3 + 2-Oxobutyrate  (cytosol)
   Genes: BCPNCO_00570 or BCPNCO_02180 or BCPNCO_02185 or BCPNCO_04915 or BCPNCO_14250

Genes: BCPNCO_00570, BCPNCO_02180, BCPNCO_02185, BCPNCO_04915, BCPNCO_14250

Subsystem: homocysteine and cysteine interconversion